Pathway: RNA degradation - Burkholderia multivorans ATCC 17616 (JGI)
KEGG pathway bmu03018
Organism: Burkholderia multivorans ATCC 17616 (JGI) (Prokaryotes > Bacteria > Betaproteobacteria > Burkholderia)
Derived from the reference map by orthology, which does not show that the pathway is active here.
Class: Genetic Information Processing > Folding, sorting and degradation

The correct processing, quality control and turnover of cellular RNA molecules are critical to many aspects in the expression of genetic information. In eukaryotes, two major pathways of mRNA decay exist and both pathways are initiated by poly(A) shortening of the mRNA. In the 5' to 3' pathway, this is followed by decapping which then permits the 5' to 3' exonucleolytic degradation of transcripts. In the 3' to 5' pathway, the exosome, a large multisubunit complex, plays a key role. The exosome exists in archaeal cells, too. In bacteria, endoribonuclease E, a key enzyme involved in RNA decay and processing, organizes a protein complex called degradosome. RNase E or R interacts with the phosphate-dependent exoribonuclease polynucleotide phosphorylase, DEAD-box helicases, and additional factors in the RNA-degrading complex.

## Genes
Bmul_2797: NUDIX hydrolase [K08311; EC 3.6.1.-]
Bmul_2193: ribonuclease, Rne/Rng family [K08300; EC 3.1.26.12]
Bmul_1163: Phosphopyruvate hydratase [K01689; EC 4.2.1.11]
Bmul_1024: Polyribonucleotide nucleotidyltransferase [K00962; EC 2.7.7.8]
Bmul_0627: DEAD/DEAH box helicase domain protein [K11927; EC 5.6.2.7]
Bmul_0961: DEAD/DEAH box helicase domain protein [K11927; EC 5.6.2.7]
Bmul_1686: ribonuclease R [K12573; EC 3.1.13.1]
Bmul_0243: ATP-dependent DNA helicase RecQ [K03654; EC 5.6.2.4]
Bmul_4590: ATP-dependent DNA helicase, RecQ family [K03654; EC 5.6.2.4]
Bmul_1444: transcription termination factor Rho [K03628]
Bmul_2633: chaperone protein DnaK [K04043]
Bmul_2528: chaperonin GroEL [K04077; EC 5.6.1.7]
Bmul_5253: chaperonin GroEL [K04077; EC 5.6.1.7]
Bmul_1468: RNA chaperone Hfq [K03666]
Bmul_1722: RNA chaperone Hfq [K03666]
Bmul_2013: Polyphosphate kinase [K00937; EC 2.7.4.1]
Bmul_4413: protein of unknown function DUF344 [K22468; EC 2.7.4.34]
Bmul_2627: poly(A) polymerase [K00970; EC 2.7.7.19]
